A KEGG organism pathway
Organism: Microbacterium sufflavum (Prokaryotes > Bacteria > Actinomycetota > Microbacterium)
Derived from the reference map by orthology, which does not show that the pathway is active here.
Only part of this genome's gene assignments is listed here. (part 2 of 2)

[Further reactions]
  Isopenicillin N <=> Penicillin N (R04147, EC 5.1.1.17). Catalysed by isopenicillin-N epimerase: KV394_03220.
  Indoleglycerol phosphate <=> Indole. Indoleglycerol phosphate <=> Indole + D-Glyceraldehyde 3-phosphate (R02340, EC 4.2.1.20). Catalysed by tryptophan synthase alpha chain: trpA (KV394_13790).
  L-Methionine <=> S-Adenosyl-L-methionine. Orthophosphate + Diphosphate + S-Adenosyl-L-methionine <=> ATP + L-Methionine + H2O (R00177, EC 2.5.1.6). Catalysed by S-adenosylmethionine synthetase: metK (KV394_13855).
  N-(5-Phospho-D-ribosyl)anthranilate <=> 1-(2-Carboxyphenylamino)-1-deoxy-D-ribulose 5-phosphate (R03509, EC 5.3.1.24). Catalysed by phosphoribosyl isomerase A: priA.
  1-(2-Carboxyphenylamino)-1-deoxy-D-ribulose 5-phosphate <=> Indoleglycerol phosphate. 1-(2-Carboxyphenylamino)-1-deoxy-D-ribulose 5-phosphate <=> Indoleglycerol phosphate + CO2 + H2O (R03508, EC 4.1.1.48). Catalysed by indole-3-glycerol phosphate synthase: trpC (KV394_13800).
  Indoleglycerol phosphate <=> L-Tryptophan. L-Serine + Indoleglycerol phosphate <=> L-Tryptophan + D-Glyceraldehyde 3-phosphate + H2O (R02722, EC 4.2.1.20). Catalysed by tryptophan synthase alpha chain: trpA.
  Prephenate <=> Phenylpyruvate. Prephenate <=> Phenylpyruvate + H2O + CO2 (R01373, EC 4.2.1.51). Catalysed by prephenate dehydratase: pheA (KV394_02400).
  L-Arogenate <=> L-Phenylalanine. L-Arogenate <=> L-Phenylalanine + H2O + CO2 (R00691, EC 4.2.1.51). Catalysed by prephenate dehydratase: pheA.
  Acetyl-CoA <=> Malonyl-CoA. ATP + Acetyl-CoA + HCO3- <=> ADP + Orthophosphate + Malonyl-CoA (R00742, EC 6.4.1.2). Catalysed by acetyl-CoA/propionyl-CoA/long-chain acyl-CoA carboxylase, biotin carboxylase, biotin carboxyl carrier protein: KV394_16575.
  Acetaldehyde <=> Acetate. Acetaldehyde + NAD+ + H2O <=> Acetate + NADH + H+ (R00710, EC 1.2.1.3). Catalysed by aldehyde dehydrogenase (NAD+): KV394_15375.
  Acetate <=> Acetyl-CoA. ATP + Acetate + CoA <=> AMP + Diphosphate + Acetyl-CoA (R00235, EC 6.2.1.1). Catalysed by acetyl-CoA synthetase: acs (KV394_00515).
  Acetaldehyde <=> Acetate. Acetaldehyde + NADP+ + H2O <=> Acetate + NADPH + H+ (R00711, EC 1.2.1.-). Catalysed by aldehyde dehydrogenase: KV394_05105.
  Phosphoenolpyruvate + Glycerone <=> Pyruvate + Glycerone phosphate (R01012, EC 2.7.1.121). Catalysed by phosphoenolpyruvate---glycerone phosphotransferase subunit DhaK: dhaK (KV394_10150).
  Pyruvate <=> Phosphoenolpyruvate. ATP + Pyruvate <=> ADP + Phosphoenolpyruvate (R00200, EC 2.7.1.40). Catalysed by pyruvate kinase: pyk (KV394_13770).
  Pyruvate <=> Acetyl-CoA. Pyruvate + CoA + NAD+ <=> Acetyl-CoA + CO2 + NADH + H+ (R00209, EC 1.2.1.104). Catalysed by pyruvate dehydrogenase E1 component: aceE (KV394_14555); dihydrolipoyl dehydrogenase: lpdA; pyruvate dehydrogenase E2 component (dihydrolipoyllysine-residue acetyltransferase): sucB (KV394_14425).
  Oxaloacetate <=> Phosphoenolpyruvate. GTP + Oxaloacetate <=> GDP + Phosphoenolpyruvate + CO2 (R00431, EC 4.1.1.32). Catalysed by phosphoenolpyruvate carboxykinase (GTP): KV394_10555.
  Oxaloacetate <=> Phosphoenolpyruvate. ITP + Oxaloacetate <=> IDP + Phosphoenolpyruvate + CO2 (R00726, EC 4.1.1.32). Catalysed by phosphoenolpyruvate carboxykinase (GTP): KV394_10555.
  Dimethylallyl diphosphate <=> tRNA containing 6-isopentenyladenosine. Dimethylallyl diphosphate + tRNA adenine <=> Diphosphate + tRNA containing 6-isopentenyladenosine (R01122, EC 2.5.1.75). Catalysed by tRNA dimethylallyltransferase: miaA (KV394_12585).
  L-Valine <=> 3-Methyl-2-oxobutanoic acid. L-Valine + Pyruvate <=> 3-Methyl-2-oxobutanoic acid + L-Alanine (R01215, EC 2.6.1.66). Catalysed by alanine-synthesizing transaminase: KV394_01845, KV394_11660.
  2-Oxoglutarate <=> Succinyl-CoA. 2-Oxoglutarate + CoA + NAD+ <=> Succinyl-CoA + CO2 + NADH + H+ (R08549, EC 1.2.1.105). Catalysed by dihydrolipoyl dehydrogenase: lpdA; multifunctional 2-oxoglutarate metabolism enzyme: KV394_11735.
  L-Glutamate <=> 2-Oxoglutarate. 2 L-Glutamate + NADP+ <=> L-Glutamine + 2-Oxoglutarate + NADPH + H+ (R00114, EC 1.4.1.13). Catalysed by glutamate synthase (NADPH) large chain: gltB (KV394_13780).
  L-Glutamate <=> L-Glutamyl 5-phosphate. ATP + L-Glutamate <=> ADP + L-Glutamyl 5-phosphate (R00239, EC 2.7.2.11). Catalysed by glutamate 5-kinase: proB (KV394_15165).
  L-Glutamate <=> N-Acetyl-L-glutamate. Acetyl-CoA + L-Glutamate <=> CoA + N-Acetyl-L-glutamate (R00259, EC 2.3.1.1). Catalysed by glutamate N-acetyltransferase / amino-acid N-acetyltransferase: argJ (KV394_16200).
  N-Acetyl-L-glutamate <=> N-Acetyl-L-glutamate 5-phosphate. ATP + N-Acetyl-L-glutamate <=> ADP + N-Acetyl-L-glutamate 5-phosphate (R02649, EC 2.7.2.8). Catalysed by acetylglutamate kinase: argB (KV394_16195).
  Uroporphyrinogen I <=> Coproporphyrinogen I. Uroporphyrinogen I <=> Coproporphyrinogen I + 4 CO2 (R04972, EC 4.1.1.37). Catalysed by uroporphyrinogen decarboxylase: hemE.
  L-Serine <=> Pyruvate. L-Serine <=> Pyruvate + Ammonia (R00220, EC 4.3.1.19). Catalysed by threonine dehydratase: ilvA (KV394_10775).
  L-Serine <=> O-Phospho-L-serine. O-Phospho-L-serine + H2O <=> L-Serine + Orthophosphate (R00582, EC 3.1.3.3). Catalysed by phosphoserine phosphatase: serB (KV394_14640).
  O-Phospho-L-serine <=> 3-Phosphonooxypyruvate. O-Phospho-L-serine + 2-Oxoglutarate <=> 3-Phosphonooxypyruvate + L-Glutamate (R04173, EC 2.6.1.52). Catalysed by phosphoserine aminotransferase: serC (KV394_00135).
  2-(2'-Methylthio)ethylmalic acid <=> 3-(2'-Methylthio)ethylmalic acid (R08620, EC 4.2.1.170). Catalysed by 3-isopropylmalate/(R)-2-methylmalate dehydratase large subunit: leuC.
  L-Homocysteine <=> L-Methionine. 5-Methyltetrahydropteroyltri-L-glutamate + L-Homocysteine <=> Tetrahydropteroyltri-L-glutamate + L-Methionine (R04405, EC 2.1.1.14). Catalysed by 5-methyltetrahydropteroyltriglutamate--homocysteine methyltransferase: metE (KV394_16335).
  2-Phospho-D-glycerate <=> Phosphoenolpyruvate. 2-Phospho-D-glycerate <=> Phosphoenolpyruvate + H2O (R00658, EC 4.2.1.11). Catalysed by enolase 1/2/3: eno (KV394_10705).
  Ammonia <=> L-Glutamine. L-Glutamine + H2O <=> L-Glutamate + Ammonia (R00256, EC 3.5.1.2, 6.3.5.5). Catalysed by glutaminase: glsA (KV394_11075); carbamoyl-phosphate synthase small subunit: carA; phosphoribosylformylglycinamidine synthase subunit PurQ / glutaminase: purQ (KV394_07190).
  L-Proline <=> (S)-1-Pyrroline-5-carboxylate. L-Proline + NAD+ <=> (S)-1-Pyrroline-5-carboxylate + NADH + H+ (R01248, EC 1.5.1.2). Catalysed by pyrroline-5-carboxylate reductase: proC (KV394_08735).
  L-Proline <=> (S)-1-Pyrroline-5-carboxylate. L-Proline + NADP+ <=> (S)-1-Pyrroline-5-carboxylate + NADPH + H+ (R01251, EC 1.5.1.2). Catalysed by pyrroline-5-carboxylate reductase: proC.
  ATP + Glycerol <=> ADP + sn-Glycerol 3-phosphate (R00847, EC 2.7.1.30). Catalysed by glycerol kinase: glpK (KV394_13090).
  Links D-Glyceraldehyde and D-Glycerate. D-Glyceraldehyde + NAD+ + H2O <=> D-Glycerate + NADH + H+ (R01752, EC 1.2.1.3). Catalysed by aldehyde dehydrogenase (NAD+): KV394_15375.
  ADP <=> ATP. ATP + NDP <=> ADP + Nucleoside triphosphate (R00331, EC 2.7.4.6). Catalysed by nucleoside-diphosphate kinase: ndk (KV394_15200).
  L-Ornithine <=> L-Glutamate 5-semialdehyde. L-Ornithine + 2-Oxoglutarate <=> L-Glutamate 5-semialdehyde + L-Glutamate (R00667, EC 2.6.1.13). Catalysed by ornithine--oxo-acid transaminase: rocD (KV394_02570).
  N-Acetyl-L-glutamate 5-semialdehyde <=> N-Acetyl-L-glutamate 5-phosphate. N-Acetyl-L-glutamate 5-semialdehyde + Orthophosphate + NADP+ <=> N-Acetyl-L-glutamate 5-phosphate + NADPH + H+ (R03443, EC 1.2.1.38). Catalysed by N-acetyl-gamma-glutamyl-phosphate reductase: argC (KV394_16205).
  D-Ribulose 5-phosphate <=> D-Xylulose 5-phosphate (R01529, EC 5.1.3.1). Catalysed by ribulose-phosphate 3-epimerase: rpe (KV394_13835).
  D-Glyceraldehyde 3-phosphate <=> Glycerone phosphate (R01015, EC 5.3.1.1). Catalysed by triosephosphate isomerase (TIM): tpiA (KV394_15440).
  D-Glyceraldehyde 3-phosphate <=> 3-Phospho-D-glyceroyl phosphate. D-Glyceraldehyde 3-phosphate + Orthophosphate + NAD+ <=> 3-Phospho-D-glyceroyl phosphate + NADH + H+ (R01061, EC 1.2.1.12). Catalysed by glyceraldehyde 3-phosphate dehydrogenase (phosphorylating): gap (KV394_15450).
  D-Glyceraldehyde 3-phosphate + D-Fructose 6-phosphate <=> D-Erythrose 4-phosphate + D-Xylulose 5-phosphate. D-Fructose 6-phosphate + D-Glyceraldehyde 3-phosphate <=> D-Erythrose 4-phosphate + D-Xylulose 5-phosphate (R01067, EC 2.2.1.1). Catalysed by transketolase: tkt (KV394_14765).
  D-Glyceraldehyde 3-phosphate + Sedoheptulose 7-phosphate <=> D-Xylulose 5-phosphate + D-Ribose 5-phosphate. Sedoheptulose 7-phosphate + D-Glyceraldehyde 3-phosphate <=> D-Ribose 5-phosphate + D-Xylulose 5-phosphate (R01641, EC 2.2.1.1). Catalysed by transketolase: tkt.
  D-Ribose 5-phosphate <=> D-Ribulose 5-phosphate (R01056, EC 5.3.1.6). Catalysed by ribose 5-phosphate isomerase B: KV394_13430.
  D-Fructose 6-phosphate <=> D-Fructose 1,6-bisphosphate. D-Fructose 1,6-bisphosphate + H2O <=> D-Fructose 6-phosphate + Orthophosphate (R00762, EC 3.1.3.11). Catalysed by fructose-1,6-bisphosphatase II: glpX (KV394_10860).
  2-Oxoadipate <=> Glutaryl-CoA. 2-Oxoadipate + CoA + NAD+ <=> Glutaryl-CoA + CO2 + NADH + H+ (R01933, EC 1.2.1.-). Catalysed by dihydrolipoyl dehydrogenase: lpdA.
  Indole <=> L-Tryptophan. L-Serine + Indole <=> L-Tryptophan + H2O (R00674, EC 4.2.1.20). Catalysed by tryptophan synthase alpha chain: trpA.
  L-Arginine <=> Urea + L-Ornithine. L-Arginine + H2O <=> L-Ornithine + Urea (R00551, EC 3.5.3.1). Catalysed by arginase: KV394_13700.
  Propanoyl-CoA <=> (S)-Methylmalonyl-CoA. ATP + Propanoyl-CoA + HCO3- <=> ADP + Orthophosphate + (S)-Methylmalonyl-CoA (R01859, EC 6.4.1.3). Catalysed by acetyl-CoA/propionyl-CoA/long-chain acyl-CoA carboxylase, biotin carboxylase, biotin carboxyl carrier protein: KV394_16575.
  D-Glucose 1-phosphate <=> alpha-D-Glucose 6-phosphate (R00959, EC 5.4.2.2). Catalysed by phosphoglucomutase: pgm (KV394_02405).
  beta-D-Glucose 6-phosphate <=> D-Glucono-1,5-lactone 6-phosphate. beta-D-Glucose 6-phosphate + NADP+ <=> D-Glucono-1,5-lactone 6-phosphate + NADPH + H+ (R02736, EC 1.1.1.363, 1.1.1.49). Catalysed by glucose-6-phosphate 1-dehydrogenase: zwf (KV394_14780).
  D-Glucono-1,5-lactone 6-phosphate <=> 6-Phospho-D-gluconate. D-Glucono-1,5-lactone 6-phosphate + H2O <=> 6-Phospho-D-gluconate (R02035, EC 3.1.1.31). Catalysed by 6-phosphogluconolactonase: pgl (KV394_14790).
  6-Phospho-D-gluconate <=> D-Ribulose 5-phosphate. 6-Phospho-D-gluconate + NADP+ <=> D-Ribulose 5-phosphate + CO2 + NADPH + H+ (R01528, EC 1.1.1.44). Catalysed by 6-phosphogluconate dehydrogenase: gndA (KV394_16770).
  6-Phospho-D-gluconate <=> D-Ribulose 5-phosphate. 6-Phospho-D-gluconate + NAD+ <=> D-Ribulose 5-phosphate + CO2 + NADH + H+ (R10221, EC 1.1.1.343). Catalysed by 6-phosphogluconate dehydrogenase: gndA.
  beta-D-Glucose 6-phosphate <=> D-Glucono-1,5-lactone 6-phosphate. beta-D-Glucose 6-phosphate + NAD+ <=> D-Glucono-1,5-lactone 6-phosphate + NADH + H+ (R10907, EC 1.1.1.363). Catalysed by glucose-6-phosphate 1-dehydrogenase: zwf.
  D-Glucose 1-phosphate <=> D-Glucose 6-phosphate (R08639, EC 5.4.2.2). Catalysed by phosphoglucomutase: pgm.
  D-Glucose 6-phosphate <=> D-Glucose. ATP + D-Glucose <=> ADP + D-Glucose 6-phosphate (R00299, EC 2.7.1.2). Catalysed by glucokinase: KV394_12765.
  D-Gluconic acid <=> 6-Phospho-D-gluconate. ATP + D-Gluconic acid <=> ADP + 6-Phospho-D-gluconate (R01737, EC 2.7.1.12). Catalysed by gluconokinase: KV394_16760.
  Succinate <=> Succinyl-CoA. ATP + Succinate + CoA <=> ADP + Orthophosphate + Succinyl-CoA (R00405, EC 6.2.1.5). Catalysed by succinyl-CoA synthetase alpha subunit: sucD (KV394_09840); succinyl-CoA synthetase beta subunit: sucC (KV394_09835).
  Succinate <=> Fumarate. Quinone + Succinate <=> Hydroquinone + Fumarate (R02164, EC 1.3.5.1). Catalysed by succinate dehydrogenase iron-sulfur subunit: KV394_16720; succinate dehydrogenase cytochrome b subunit: sdhC (KV394_16705); succinate dehydrogenase membrane anchor subunit: KV394_16710.
  L-Threonine <=> 2-Oxobutanoate. L-Threonine <=> 2-Oxobutanoate + Ammonia (R00996, EC 4.3.1.19). Catalysed by threonine dehydratase: ilvA.
  Penicillin <=> Penicilloic acid. Penicillin + H2O <=> Penicilloic acid (R06363, EC 3.5.2.6). Catalysed by beta-lactamase class A: KV394_03555, KV394_15305.
  Aminofructose 6-phosphate <=> Iminoerythrose 4-phosphate. Aminofructose 6-phosphate + D-Ribose 5-phosphate <=> Iminoerythrose 4-phosphate + Sedoheptulose 7-phosphate (R06590, EC 2.2.1.1). Catalysed by transketolase: tkt.
  IMP <=> 1-(5'-Phosphoribosyl)-5-formamido-4-imidazolecarboxamide. IMP + H2O <=> 1-(5'-Phosphoribosyl)-5-formamido-4-imidazolecarboxamide (R01127, EC 3.5.4.10). Catalysed by phosphoribosylaminoimidazolecarboxamide formyltransferase / IMP cyclohydrolase: purH (KV394_09870).
  Xanthosine 5'-phosphate <=> Xanthine. Xanthosine 5'-phosphate + Diphosphate <=> Xanthine + 5-Phospho-alpha-D-ribose 1-diphosphate (R02142, EC 2.4.2.8). Catalysed by hypoxanthine phosphoribosyltransferase: hpt (KV394_08090).
  Xanthosine 5'-phosphate <=> Xanthosine. Xanthosine 5'-phosphate + H2O <=> Xanthosine + Orthophosphate (R02719, EC 3.1.3.5). Catalysed by 5'-nucleotidase: KV394_03610.
  Xanthosine <=> Xanthine. Xanthosine + Orthophosphate <=> Xanthine + alpha-D-Ribose 1-phosphate (R02297, EC 2.4.2.1). Catalysed by purine-nucleoside phosphorylase: KV394_16585.
  5-Phosphoribosylamine <=> 5-Phospho-alpha-D-ribose 1-diphosphate. 5-Phosphoribosylamine + Diphosphate + L-Glutamate <=> L-Glutamine + 5-Phospho-alpha-D-ribose 1-diphosphate + H2O (R01072, EC 2.4.2.14). Catalysed by amidophosphoribosyltransferase: purF (KV394_07405).
  beta-D-Glucose <=> beta-D-Glucose 6-phosphate. ATP + beta-D-Glucose <=> ADP + beta-D-Glucose 6-phosphate (R01600, EC 2.7.1.2). Catalysed by glucokinase: KV394_12765.
  alpha-D-Glucose <=> alpha-D-Glucose 6-phosphate. ATP + alpha-D-Glucose <=> ADP + alpha-D-Glucose 6-phosphate (R01786, EC 2.7.1.2). Catalysed by glucokinase: KV394_12765.
  (S)-3-Hydroxybutanoyl-CoA <=> Crotonoyl-CoA. (S)-3-Hydroxybutanoyl-CoA <=> Crotonoyl-CoA + H2O (R03026, EC 4.2.1.17). Catalysed by enoyl-CoA hydratase: KV394_02900.
  Links (S)-2-Methylbutanoyl-CoA and CoA. (S)-2-Methylbutanoyl-CoA + Enzyme N6-(dihydrolipoyl)lysine <=> CoA + [Dihydrolipoyllysine-residue (2-methylpropanoyl)transferase] S-(2-methylbutanoyl)dihydrolipoyllysine (R03174, EC 2.3.1.168). Catalysed by 2-oxoisovalerate dehydrogenase E2 component (dihydrolipoyl transacylase): KV394_04385.
  5-Phosphoribosylamine <=> 5'-Phosphoribosylglycinamide. ATP + 5-Phosphoribosylamine + Glycine <=> ADP + Orthophosphate + 5'-Phosphoribosylglycinamide (R04144, EC 6.3.4.13). Catalysed by phosphoribosylamine---glycine ligase: purD (KV394_07340).
  5'-Phosphoribosylglycinamide <=> 5'-Phosphoribosyl-N-formylglycinamide. 10-Formyltetrahydrofolate + 5'-Phosphoribosylglycinamide <=> Tetrahydrofolate + 5'-Phosphoribosyl-N-formylglycinamide (R04325, EC 2.1.2.2). Catalysed by phosphoribosylglycinamide formyltransferase 1: purN (KV394_09865).
  5'-Phosphoribosyl-N-formylglycinamide <=> 2-(Formamido)-N1-(5'-phosphoribosyl)acetamidine. ATP + 5'-Phosphoribosyl-N-formylglycinamide + L-Glutamine + H2O <=> ADP + Orthophosphate + 2-(Formamido)-N1-(5'-phosphoribosyl)acetamidine + L-Glutamate (R04463, EC 6.3.5.3). Catalysed by phosphoribosylformylglycinamidine synthase subunit PurS: purS (KV394_07195); phosphoribosylformylglycinamidine synthase subunit PurQ / glutaminase: purQ; phosphoribosylformylglycinamidine synthase subunit PurL: purL (KV394_06350).
  2-(Formamido)-N1-(5'-phosphoribosyl)acetamidine <=> Aminoimidazole ribotide. ATP + 2-(Formamido)-N1-(5'-phosphoribosyl)acetamidine <=> ADP + Orthophosphate + Aminoimidazole ribotide (R04208, EC 6.3.3.1). Catalysed by phosphoribosylformylglycinamidine cyclo-ligase: purM (KV394_07400).
  5-Carboxyamino-1-(5-phospho-D-ribosyl)imidazole <=> 1-(5-Phospho-D-ribosyl)-5-amino-4-imidazolecarboxylate (R07405, EC 5.4.99.18). Catalysed by 5-(carboxyamino)imidazole ribonucleotide mutase: purE (KV394_11320).
  1-(5'-Phosphoribosyl)-5-amino-4-(N-succinocarboxamide)-imidazole <=> 1-(5'-Phosphoribosyl)-5-amino-4-imidazolecarboxamide. 1-(5'-Phosphoribosyl)-5-amino-4-(N-succinocarboxamide)-imidazole <=> Fumarate + 1-(5'-Phosphoribosyl)-5-amino-4-imidazolecarboxamide (R04559, EC 4.3.2.2). Catalysed by adenylosuccinate lyase: purB (KV394_04430).
  1-(5'-Phosphoribosyl)-5-amino-4-imidazolecarboxamide <=> 1-(5'-Phosphoribosyl)-5-formamido-4-imidazolecarboxamide. 10-Formyltetrahydrofolate + 1-(5'-Phosphoribosyl)-5-amino-4-imidazolecarboxamide <=> Tetrahydrofolate + 1-(5'-Phosphoribosyl)-5-formamido-4-imidazolecarboxamide (R04560, EC 2.1.2.3). Catalysed by phosphoribosylaminoimidazolecarboxamide formyltransferase / IMP cyclohydrolase: purH.
  (2S,3S)-3-Hydroxy-2-methylbutanoyl-CoA <=> 2-Methylbut-2-enoyl-CoA. (2S,3S)-3-Hydroxy-2-methylbutanoyl-CoA <=> 2-Methylbut-2-enoyl-CoA + H2O (R04204, EC 4.2.1.17). Catalysed by enoyl-CoA hydratase: KV394_02900.
  Very-long-chain acyl-CoA <=> Very-long-chain alpha-carboxyacyl-CoA. ATP + Very-long-chain acyl-CoA + HCO3- <=> ADP + Orthophosphate + Very-long-chain alpha-carboxyacyl-CoA (R13256, EC 6.4.1.-). Catalysed by acetyl-CoA/propionyl-CoA/long-chain acyl-CoA carboxylase, biotin carboxylase, biotin carboxyl carrier protein: KV394_16575.
  UDP-glucose <=> D-Glucose 1-phosphate. UTP + D-Glucose 1-phosphate <=> Diphosphate + UDP-glucose (R00289, EC 2.7.7.9). Catalysed by UTP--glucose-1-phosphate uridylyltransferase: galU (KV394_00020).
  Sucrose <=> D-Fructose. Sucrose + H2O <=> D-Fructose + D-Glucose (R00801, EC 3.2.1.20). Catalysed by alpha-glucosidase: KV394_07175.
  alpha,alpha'-Trehalose 6-phosphate <=> alpha,alpha-Trehalose. alpha,alpha'-Trehalose 6-phosphate + H2O <=> alpha,alpha-Trehalose + Orthophosphate (R02778, EC 3.1.3.12). Catalysed by trehalose 6-phosphate phosphatase: otsB (KV394_12715).
  (S)-3-Methyl-2-oxopentanoic acid + Enzyme N6-(lipoyl)lysine <=> [Dihydrolipoyllysine-residue (2-methylpropanoyl)transferase] S-(2-methylbutanoyl)dihydrolipoyllysine + CO2 (R04225, EC 1.2.4.4). Catalysed by 2-oxoisovalerate dehydrogenase E1 component subunit beta: KV394_13500.
  Enzyme N6-(dihydrolipoyl)lysine + NAD+ <=> Enzyme N6-(lipoyl)lysine + NADH + H+ (R07618, EC 1.8.1.4). Catalysed by dihydrolipoyl dehydrogenase: lpdA.

This pathway is Biosynthesis of secondary metabolites - Microbacterium sufflavum.
KEGG pathway msuf01110

[Modules complete in this genome]
  Valine/isoleucine biosynthesis, pyruvate => valine / 2-oxobutanoate => isoleucine (M00019)
  Cysteine biosynthesis, serine => cysteine (M00021)
  Shikimate pathway, phosphoenolpyruvate + erythrose-4P => chorismate (M00022)
  C10-C20 isoprenoid biosynthesis, bacteria (M00364)
  Histidine biosynthesis, PRPP => histidine (M00026)
  Glyoxylate cycle (M00012)
  C5 isoprenoid biosynthesis, non-mevalonate pathway (M00096)
  Leucine biosynthesis, 2-oxoisovalerate => 2-oxoisocaproate (M00432)
  Ornithine-ammonia cycle (M00978)
